Path2Models BMID000000142609: Vitamin B6 metabolism
Organism: Staphylococcus aureus subsp. aureus 71193
8 reactions and 4 genes.
The model assigns no subsystems; reactions are grouped by the KEGG pathway of their KEGG reaction, so a group may be only a fragment of its pathway. Arrows are two-way because the pipeline did not curate directions.

1. ATP:pyridoxal 5'-phosphotransferase, EC 2.7.1.35
   H(+) + pyridoxamine 5'-phosphate(1-) + ADP <=> ATP + pyridoxaminium(1+)  (intracellular)
   Genes: ST398NM01_0654

2. pyridoxamine-5'-phosphate phosphohydrolase, EC 3.1.3.74
   H2O + pyridoxamine 5'-phosphate(1-) <=> pyridoxaminium(1+) + phosphate  (intracellular)
   Genes: ST398NM01_0654

3. ATP:pyridoxine 5'-phosphotransferase, EC 2.7.1.-, 2.7.1.35
   H(+) + pyridoxine 5'-phosphate(2-) + ADP <=> ATP + pyridoxine  (intracellular)
   Genes: ST398NM01_0654

4. pyridoxine-5'-phosphate phosphohydrolase, EC 3.1.3.74
   H2O + pyridoxine 5'-phosphate(2-) <=> pyridoxine + phosphate  (intracellular)
   Genes: ST398NM01_0654

5. O-Phospho-4-hydroxy-L-threonine phospho-lyase (adding water), EC 4.2.3.1
   H2O + 4-(phosphonooxy)-L-threonine <=> 4-hydroxy-L-threonine + phosphate  (intracellular)
   Genes: ST398NM01_1331

6. Pyridoxal 5-phosphate synthase, EC 4.3.3.6
   H(+) + pyridoxal 5'-phosphate + 3 H2O + L-glutamate + phosphate <=> D-ribulose 5-phosphate(2-) + L-glutamine zwitterion + D-glyceraldehyde 3-phosphate  (intracellular)
   Genes: ST398NM01_0595 or ST398NM01_0594

7. ATP:pyridoxal 5'-phosphotransferase, EC 2.7.1.35
   H(+) + pyridoxal 5'-phosphate + ADP <=> ATP + pyridoxal  (intracellular)
   Genes: ST398NM01_0654

8. pyridoxal-5'-phosphate phosphohydrolase, EC 3.1.3.74
   pyridoxal + phosphate <=> pyridoxal 5'-phosphate + H2O  (intracellular)
   Genes: ST398NM01_0654

Genes: ST398NM01_0595, ST398NM01_0594, ST398NM01_0654, ST398NM01_1331